One subsystem of AGORA2 Mycobacterium abscessus 5S 0304, a genome-scale metabolic model of Mycobacterium abscessus 5S 0304, version 2.01: 136 reactions and 91 genes.
Reactions are grouped by the subsystem they have in other AGORA2 strains.

- 1,2-Diacyl-sn-glycerol (dioctadecanoyl, n-C18:0) [extracellular] -> 1,2-Diacyl-sn-glycerol (dioctadecanoyl, n-C18:0) [cytoplasm]. 1,2 diacylglycerol transport (extracellular to cytoplasm, n-C18:0), no gene assigned.
- 5-Aminosalicylic Acid (Mesalamine) [extracellular] <-> 5-Aminosalicylic Acid (Mesalamine) [cytoplasm]. 5-aminosalicylic acid permease, no gene assigned.
- 4-Aminobutanoate [extracellular] + proton [extracellular] <-> 4-Aminobutanoate [cytoplasm] + proton [cytoplasm]. Transport of 4-Aminobutyrate  via Proton Symport, Reversible, encoded by HJ82_RS05255. MetaNetX MNXR94994.
- N-Acetyl-5-Aminosalicylic Acid [cytoplasm] <-> N-Acetyl-5-Aminosalicylic Acid [extracellular]. N-Acetyl-5-Aminosalicylic Acid permease, no gene assigned.
- N-Acetylisoniazid [cytoplasm] <-> N-Acetylisoniazid [extracellular]. N-Acetylisoniazid permease, no gene assigned.
- Acetate [extracellular] <-> Acetate [cytoplasm]. acetate transporter, no gene assigned.
- Adenosine [extracellular] + proton [extracellular] <-> Adenosine [cytoplasm] + proton [cytoplasm]. Adenosine Transport Cnt3, encoded by HJ82_RS06455. MetaNetX MNXR491.
- Adenosylcobalamin [extracellular] + ATP [cytoplasm] + Water [cytoplasm] -> Adenosylcobalamin [cytoplasm] + ADP [cytoplasm] + proton [cytoplasm] + hydrogenphosphate [cytoplasm]. Adenosylcobalamin transport via ABC system, encoded by 1001728.3.4720_54.peg. MetaNetX MNXR79875.
- L-alanyl-L-aspartate [extracellular] + ATP [cytoplasm] + Water [cytoplasm] -> ADP [cytoplasm] + L-alanyl-L-aspartate [cytoplasm] + proton [cytoplasm] + hydrogenphosphate [cytoplasm]. L-alanyl-L-aspartate transport via ABC system, encoded by HJ82_RS00385 or HJ82_RS01630 or HJ82_RS16865 or HJ82_RS09910 or HJ82_RS02890. MetaNetX MNXR66728.
- L-alanyl-L-glutamine [extracellular] + ATP [cytoplasm] + Water [cytoplasm] -> ADP [cytoplasm] + L-alanyl-L-glutamine [cytoplasm] + proton [cytoplasm] + hydrogenphosphate [cytoplasm]. L-alanyl-L-glutamine transport via ABC system, encoded by HJ82_RS00385 or HJ82_RS01630 or HJ82_RS16865 or HJ82_RS02890 or HJ82_RS09910. MetaNetX MNXR66733.
- L-alanyl-L-glutamate [extracellular] + ATP [cytoplasm] + Water [cytoplasm] -> ADP [cytoplasm] + L-alanyl-L-glutamate [cytoplasm] + proton [cytoplasm] + hydrogenphosphate [cytoplasm]. L-alanyl-L-glutamate transport via ABC system, encoded by HJ82_RS00385 or HJ82_RS01630 or HJ82_RS02890 or HJ82_RS09910 or HJ82_RS16865. MetaNetX MNXR27782.
- L-alanylglycine [extracellular] + ATP [cytoplasm] + Water [cytoplasm] -> ADP [cytoplasm] + L-alanylglycine [cytoplasm] + proton [cytoplasm] + hydrogenphosphate [cytoplasm]. L-alanylglycine transport via ABC system, encoded by HJ82_RS00385 or HJ82_RS01630 or HJ82_RS16865 or HJ82_RS02890 or HJ82_RS09910. MetaNetX MNXR66734.
- L-alanyl-L-histidine [extracellular] + ATP [cytoplasm] + Water [cytoplasm] -> ADP [cytoplasm] + L-alanyl-L-histidine [cytoplasm] + proton [cytoplasm] + hydrogenphosphate [cytoplasm]. L-alanyl-L-histidine transport via ABC system, encoded by HJ82_RS00385 or HJ82_RS01630 or HJ82_RS09910 or HJ82_RS02890 or HJ82_RS16865. MetaNetX MNXR66735.
- L-alanyl-L-leucine [extracellular] + ATP [cytoplasm] + Water [cytoplasm] -> ADP [cytoplasm] + L-alanyl-L-leucine [cytoplasm] + proton [cytoplasm] + hydrogenphosphate [cytoplasm]. L-alanyl-L-leucine transport via ABC system, encoded by HJ82_RS00385 or HJ82_RS01630 or HJ82_RS16865 or HJ82_RS09910 or HJ82_RS02890. MetaNetX MNXR66736.
- L-alanine [extracellular] <-> L-alanine [cytoplasm]. Transport of Alanine via Pat4, encoded by 1001728.3.3126.peg.
- L-alanyl-L-threonine [extracellular] + ATP [cytoplasm] + Water [cytoplasm] -> ADP [cytoplasm] + L-alanyl-L-threonine [cytoplasm] + proton [cytoplasm] + hydrogenphosphate [cytoplasm]. L-alanyl-L-threonine transport via ABC system, encoded by HJ82_RS00385 or HJ82_RS01630 or HJ82_RS02890 or HJ82_RS09910 or HJ82_RS16865. MetaNetX MNXR79909.
- Allantoin [extracellular] + proton [extracellular] <-> Allantoin [cytoplasm] + proton [cytoplasm]. Allatoin transport in via proton symport, encoded by HJ82_RS12640 or HJ82_RS17195. MetaNetX MNXR81660.
- L-arabinose [extracellular] + ATP [cytoplasm] + Water [cytoplasm] -> ADP [cytoplasm] + L-arabinose [cytoplasm] + proton [cytoplasm] + hydrogenphosphate [cytoplasm]. L-arabinose transport via ABC system (EC 3.6.3.17), encoded by HJ82_RS22020 and unknown genes. MetaNetX MNXR774.
- ATP [cytoplasm] + butanesulfonate [extracellular] + Water [cytoplasm] -> ADP [cytoplasm] + butanesulfonate [cytoplasm] + proton [cytoplasm] + hydrogenphosphate [cytoplasm]. butanesulfonate transport via ABC system, encoded by HJ82_RS20365 and (HJ82_RS25265 or HJ82_RS20370) and HJ82_RS20375. MetaNetX MNXR55116.
- Benzamide [extracellular] + proton [extracellular] <-> Benzamide [cytoplasm] + proton [cytoplasm]. Benzamide transport via proton symport, no gene assigned.
- benzoate [cytoplasm] -> benzoate [extracellular]. beta-glucuronidase reaction product export Benzoate, no gene assigned.
- calcium(2+) [extracellular] + proton [cytoplasm] -> calcium(2+) [cytoplasm] + proton [extracellular]. Calcium transport via proton antiport, irreversible, no gene assigned. MetaNetX MNXR1036.
- ATP [cytoplasm] + Cob(I)alamin [extracellular] + Water [cytoplasm] -> ADP [cytoplasm] + Cob(I)alamin [cytoplasm] + proton [cytoplasm] + hydrogenphosphate [cytoplasm]. Cob(1)alamin transport via ABC system (EC 3.6.3.33), encoded by HJ82_RS02485 and HJ82_RS02480 and unknown genes. MetaNetX MNXR81871.
- ATP [cytoplasm] + Cob(II)alamin [extracellular] + Water [cytoplasm] -> ADP [cytoplasm] + Cob(II)alamin [cytoplasm] + proton [cytoplasm] + hydrogenphosphate [cytoplasm]. Cob(II)alamin transport via ABC system, encoded by HJ82_RS02485 and HJ82_RS02480 and unknown gene. MetaNetX MNXR79901.
- ATP [cytoplasm] + Cadmium [cytoplasm] + Water [cytoplasm] -> ADP [cytoplasm] + Cadmium [extracellular] + proton [cytoplasm] + hydrogenphosphate [cytoplasm]. cadmium transport out via ABC system (EC 3.6.3.3, 3.6.3.46), encoded by HJ82_RS09250. MetaNetX MNXR19981.
- Cadmium [cytoplasm] + proton [extracellular] + potassium [extracellular] <-> Cadmium [extracellular] + proton [cytoplasm] + potassium [cytoplasm]. cadmium transport out via antiport, reversible, encoded by HJ82_RS18295 or HJ82_RS04040. MetaNetX MNXR79902.
- potassium [extracellular] <-> potassium [cytoplasm]. potassium transport via uniport reversible (facilitated diffusion), no gene assigned. MetaNetX MNXR3189.
- proton [extracellular] + potassium [cytoplasm] -> proton [cytoplasm] + potassium [extracellular]. potassium proton antiporter irreversible, encoded by HJ82_RS05845 or HJ82_RS14825 or HJ82_RS14830.
- ATP [cytoplasm] + Water [cytoplasm] + potassium [extracellular] -> ADP [cytoplasm] + proton [extracellular] + potassium [cytoplasm] + hydrogenphosphate [cytoplasm]. H+/K+ Gastric/Non-Gastric P-ATPase And ABC ATPase (EC 3.6.3.10, 3.6.3.12), encoded by HJ82_RS13520 or HJ82_RS13515 or HJ82_RS13525. MetaNetX MNXR100657.
- proton [extracellular] + potassium [extracellular] + Zinc [cytoplasm] <-> proton [cytoplasm] + potassium [cytoplasm] + Zinc [extracellular]. Zinc transport out via antiport, encoded by HJ82_RS18295 or HJ82_RS04040. MetaNetX MNXR27629.
- ATP [cytoplasm] + Water [cytoplasm] + Zinc [extracellular] -> ADP [cytoplasm] + proton [cytoplasm] + hydrogenphosphate [cytoplasm] + Zinc [cytoplasm]. zinc transport via ABC system (EC 3.6.3.5), encoded by HJ82_RS02350 and HJ82_RS02340 and HJ82_RS02345. MetaNetX MNXR5385.
- ATP [cytoplasm] + L-cysteinylglycine [extracellular] + Water [cytoplasm] -> ADP [cytoplasm] + L-cysteinylglycine [cytoplasm] + proton [cytoplasm] + hydrogenphosphate [cytoplasm]. L-cysteinylglycine transport via ABC system, encoded by HJ82_RS00385 or HJ82_RS01630 or HJ82_RS16865 or HJ82_RS02890 or HJ82_RS09910. MetaNetX MNXR1130.
- Carbon dioxide [extracellular] <-> Carbon dioxide [cytoplasm]. CO2 Transporter via Diffusion, no gene assigned. MetaNetX MNXR96810.
- Co2+ [cytoplasm] <-> Co2+ [extracellular]. cobalt transport in/out via permease (no H+), encoded by HJ82_RS23785. MetaNetX MNXR82021.
- cytosine [extracellular] + proton [extracellular] -> cytosine [cytoplasm] + proton [cytoplasm]. cytosine transport in via proton symport, encoded by HJ82_RS17195 or HJ82_RS12640.
- Cytidine [extracellular] + proton [extracellular] <-> Cytidine [cytoplasm] + proton [cytoplasm]. Cytidine Transport in via Proton Symport, Reversible, encoded by HJ82_RS06455. MetaNetX MNXR1379.
- 2-deoxyadenosine [extracellular] + proton [extracellular] <-> 2-deoxyadenosine [cytoplasm] + proton [cytoplasm]. deoxyadenosine transport in via proton symport reversible, encoded by HJ82_RS06455 and unknown gene. MetaNetX MNXR1406.
- D-alanine [extracellular] + proton [extracellular] <-> D-alanine [cytoplasm] + proton [cytoplasm]. D-Alanine Transport via Proton Symport, encoded by HJ82_RS10175 or (HJ82_RS10175 and unknown gene). MetaNetX MNXR97135.
- Deoxycytidine [extracellular] + proton [extracellular] <-> Deoxycytidine [cytoplasm] + proton [cytoplasm]. deoxycytidine transport in via proton symport reversible, encoded by HJ82_RS06455. MetaNetX MNXR1480.
- ATP [cytoplasm] + Gemcitabine [extracellular] + Water [cytoplasm] -> ADP [cytoplasm] + Gemcitabine [cytoplasm] + proton [cytoplasm] + hydrogenphosphate [cytoplasm]. Gemcitabine (2,2-difluorodeoxycytidine) Purine nucleoside ABC transporter, no gene assigned.
- 2,2-Difluorodeoxyuridine [cytoplasm] -> 2,2-Difluorodeoxyuridine [extracellular]. 2,2-Difluorodeoxyuridine export, no gene assigned.
- Deoxyguanosine [extracellular] + proton [extracellular] -> Deoxyguanosine [cytoplasm] + proton [cytoplasm]. deoxyguanosine transport in via proton symport, encoded by HJ82_RS06455. MetaNetX MNXR1529.
- 2,3-dihydroxicinnamic acid [extracellular] + proton [extracellular] <-> 2,3-dihydroxicinnamic acid [cytoplasm] + proton [cytoplasm]. 2,3-dihydroxicinnamic acid transport in via proton symport reversible, no gene assigned.
- 3-(2,3-Dihydroxyphenyl)propanoate [extracellular] + proton [extracellular] <-> 3-(2,3-Dihydroxyphenyl)propanoate [cytoplasm] + proton [cytoplasm]. 3-(2,3-Dihydroxyphenyl)propanoate transport in via proton symport reversible, no gene assigned.
- Deoxyinosine [extracellular] + proton [extracellular] -> Deoxyinosine [cytoplasm] + proton [cytoplasm]. deoxyinosine transport in via proton symport, encoded by HJ82_RS06455. MetaNetX MNXR1603.
- proton [extracellular] + D-serine [extracellular] <-> proton [cytoplasm] + D-serine [cytoplasm]. d_Serine transport via proton symport, encoded by HJ82_RS10175. MetaNetX MNXR1803.
- Deoxyuridine [extracellular] + proton [extracellular] -> Deoxyuridine [cytoplasm] + proton [cytoplasm]. deoxyuridine transport in via proton symport, encoded by HJ82_RS06455. MetaNetX MNXR1815.
- Ethanolamine [extracellular] + proton [extracellular] -> Ethanolamine [cytoplasm] + proton [cytoplasm]. Ethanolamine transport in via proton symport, encoded by HJ82_RS10360 or HJ82_RS17315. MetaNetX MNXR1925.
- ATP [cytoplasm] + ethanesulfonate [extracellular] + Water [cytoplasm] -> ADP [cytoplasm] + ethanesulfonate [cytoplasm] + proton [cytoplasm] + hydrogenphosphate [cytoplasm]. ethanesulfonate transport via ABC system, encoded by (HJ82_RS25265 or HJ82_RS20370) and HJ82_RS20375 and HJ82_RS20365. MetaNetX MNXR68817.
- ATP [cytoplasm] + Fe2+ [extracellular] + Water [cytoplasm] -> ADP [cytoplasm] + Fe2+ [cytoplasm] + proton [cytoplasm] + hydrogenphosphate [cytoplasm]. iron (II) transport via ABC system, no gene assigned. MetaNetX MNXR2211.
- ATP [cytoplasm] + Fe3+ [extracellular] + Water [cytoplasm] -> ADP [cytoplasm] + Fe3+ [cytoplasm] + proton [cytoplasm] + hydrogenphosphate [cytoplasm]. iron (III) transport via ABC system (EC 3.6.3.30), no gene assigned. MetaNetX MNXR2227.
- Fe3+ [extracellular] -> Fe3+ [cytoplasm]. iron III transport, encoded by (HJ82_RS24875 or HJ82_RS24870) and HJ82_RS24865. MetaNetX MNXR2228.
- ATP [cytoplasm] + 2 Citrate [extracellular] + Fe3+ [extracellular] + Water [cytoplasm] -> ADP [cytoplasm] + 2 Citrate [cytoplasm] + Fe3+ [cytoplasm] + proton [cytoplasm] + hydrogenphosphate [cytoplasm]. iron (III) dicitrate transport via ABC system, encoded by HJ82_RS12855. MetaNetX MNXR2236.
- glycolaldehyde [extracellular] <-> glycolaldehyde [cytoplasm]. Glycoaldehydye reversible transport, no gene assigned. MetaNetX MNXR2566.
- ATP [cytoplasm] + D-glucose [extracellular] + Water [cytoplasm] -> ADP [cytoplasm] + D-glucose [cytoplasm] + proton [cytoplasm] + hydrogenphosphate [cytoplasm]. D-glucose transport via ABC system (EC 3.6.3.17), encoded by HJ82_RS22020 and unknown genes. MetaNetX MNXR93922.
- D-glucose [extracellular] + proton [extracellular] -> D-glucose [cytoplasm] + proton [cytoplasm]. D-glucose transport in via proton symport, encoded by HJ82_RS18235 or HJ82_RS01765. MetaNetX MNXR93933.
- ATP [cytoplasm] + Glycyl-L-asparagine [extracellular] + Water [cytoplasm] -> ADP [cytoplasm] + Glycyl-L-asparagine [cytoplasm] + proton [cytoplasm] + hydrogenphosphate [cytoplasm]. Glycyl-L-asparagine transport via ABC system, encoded by HJ82_RS00385 or HJ82_RS01630 or HJ82_RS16865 or HJ82_RS02890 or HJ82_RS09910. MetaNetX MNXR66738.
- ATP [cytoplasm] + Glycyl-L-aspartate [extracellular] + Water [cytoplasm] -> ADP [cytoplasm] + Glycyl-L-aspartate [cytoplasm] + proton [cytoplasm] + hydrogenphosphate [cytoplasm]. Glycyl-L-aspartate transport via ABC system, encoded by HJ82_RS00385 or HJ82_RS01630 or HJ82_RS02890 or HJ82_RS09910 or HJ82_RS16865. MetaNetX MNXR66732.
- ATP [cytoplasm] + glycine betaine [extracellular] + Water [cytoplasm] -> ADP [cytoplasm] + glycine betaine [cytoplasm] + proton [cytoplasm] + hydrogenphosphate [cytoplasm]. Glycine betaine transport via ABC system, encoded by HJ82_RS03770 or HJ82_RS24495 or HJ82_RS03775 or HJ82_RS03780 or HJ82_RS03760. MetaNetX MNXR2744.
- ATP [cytoplasm] + Gly-Cys [extracellular] + Water [cytoplasm] -> ADP [cytoplasm] + Gly-Cys [cytoplasm] + proton [cytoplasm] + hydrogenphosphate [cytoplasm]. Gly-Cys ABC transporter, encoded by HJ82_RS00385 or HJ82_RS01630 or HJ82_RS09910 or HJ82_RS02890 or HJ82_RS16865. MetaNetX MNXR29608.
- Glycerol [cytoplasm] <-> Glycerol [extracellular]. Glycerol Transport via Channel, encoded by HJ82_RS03125. MetaNetX MNXR100343.
- ATP [cytoplasm] + Glycyl-L-glutamine [extracellular] + Water [cytoplasm] -> ADP [cytoplasm] + Glycyl-L-glutamine [cytoplasm] + proton [cytoplasm] + hydrogenphosphate [cytoplasm]. Glycyl-L-glutamine transport via ABC system, encoded by HJ82_RS00385 or HJ82_RS01630 or HJ82_RS16865 or HJ82_RS09910 or HJ82_RS02890. MetaNetX MNXR66739.
- ATP [cytoplasm] + Glycyl-L-glutamate [extracellular] + Water [cytoplasm] -> ADP [cytoplasm] + Glycyl-L-glutamate [cytoplasm] + proton [cytoplasm] + hydrogenphosphate [cytoplasm]. Glycyl-L-glutamate transport via ABC system, encoded by HJ82_RS00385 or HJ82_RS01630 or HJ82_RS02890 or HJ82_RS09910 or HJ82_RS16865. MetaNetX MNXR66729.
- Glycylleucine [extracellular] + proton [extracellular] -> Glycylleucine [cytoplasm] + proton [cytoplasm]. Transport of Glycylleucine by the Apical Pept1 Amino Acid Transporters, encoded by HJ82_RS00385 or HJ82_RS01630 or HJ82_RS02890 or HJ82_RS09910 or HJ82_RS16865. MetaNetX MNXR100350.
- ATP [cytoplasm] + Glycyl-L-methionine [extracellular] + Water [cytoplasm] -> ADP [cytoplasm] + Glycyl-L-methionine [cytoplasm] + proton [cytoplasm] + hydrogenphosphate [cytoplasm]. Glycyl-L-methionine transport via ABC system, encoded by HJ82_RS00385 or HJ82_RS01630 or HJ82_RS02890 or HJ82_RS09910 or HJ82_RS16865. MetaNetX MNXR66730.
- ATP [cytoplasm] + Glycylphenylalanine [extracellular] + Water [cytoplasm] -> ADP [cytoplasm] + Glycylphenylalanine [cytoplasm] + proton [cytoplasm] + hydrogenphosphate [cytoplasm]. Glycyl-L-phenylalanine transport via ABC system, encoded by HJ82_RS00385 or HJ82_RS01630 or HJ82_RS16865 or HJ82_RS02890 or HJ82_RS09910. MetaNetX MNXR29610.
- ATP [cytoplasm] + Glycylproline [extracellular] + Water [cytoplasm] -> ADP [cytoplasm] + Glycylproline [cytoplasm] + proton [cytoplasm] + hydrogenphosphate [cytoplasm]. Glycyl-L-proline transport via ABC system, encoded by HJ82_RS00385 or HJ82_RS01630 or HJ82_RS16865 or HJ82_RS09910 or HJ82_RS02890. MetaNetX MNXR27780.
- ATP [cytoplasm] + Glycyl-L-tyrosine [extracellular] + Water [cytoplasm] -> ADP [cytoplasm] + Glycyl-L-tyrosine [cytoplasm] + proton [cytoplasm] + hydrogenphosphate [cytoplasm]. Glycyl-L-tyrosine transport via ABC system, encoded by HJ82_RS00385 or HJ82_RS01630 or HJ82_RS16865 or HJ82_RS02890 or HJ82_RS09910. MetaNetX MNXR29611.
- Glycine [extracellular] + proton [extracellular] <-> Glycine [cytoplasm] + proton [cytoplasm]. Glycine Reversible Transport via Proton Symport, encoded by 1001728.3.3126_7.peg. MetaNetX MNXR100368.
- Guanosine [extracellular] + proton [extracellular] <-> Guanosine [cytoplasm] + proton [cytoplasm]. Guanosine Transport in via Proton Symport Reversible, encoded by HJ82_RS06455. MetaNetX MNXR2819.
- Water [extracellular] <-> Water [cytoplasm]. H2O Transport via Diffusion, no gene assigned. MetaNetX MNXR98641.
- ATP [cytoplasm] + Water [cytoplasm] + Protoheme [extracellular] -> ADP [cytoplasm] + proton [cytoplasm] + Protoheme [cytoplasm] + hydrogenphosphate [cytoplasm]. Heme transport via ABC system (EC 3.6.3.41), no gene assigned. MetaNetX MNXR76153.
- ATP [cytoplasm] + Water [cytoplasm] + hexanesulfonate [extracellular] -> ADP [cytoplasm] + proton [cytoplasm] + hexanesulfonate [cytoplasm] + hydrogenphosphate [cytoplasm]. hexanesulfonate transport via ABC system, encoded by HJ82_RS20365 and HJ82_RS20375 and (HJ82_RS25265 or HJ82_RS20370). MetaNetX MNXR79916.
- ATP [cytoplasm] + Water [cytoplasm] + Hg2+ [cytoplasm] -> ADP [cytoplasm] + proton [cytoplasm] + Hg2+ [extracellular] + hydrogenphosphate [cytoplasm]. Mercury (Hg+2) ABC transporter, encoded by HJ82_RS09250. MetaNetX MNXR2956.
- L-histidine [cytoplasm] <-> L-histidine [extracellular]. Transport of L-Histidine by Y+ Transporter, encoded by 1001728.3.1369_16.peg.
- Hypoxanthine [extracellular] -> Hypoxanthine [cytoplasm]. Hypoxanthine transport irreversible, encoded by HJ82_RS13035.
- ATP [cytoplasm] + Water [cytoplasm] + L-isoleucine [extracellular] -> ADP [cytoplasm] + proton [cytoplasm] + L-isoleucine [cytoplasm] + hydrogenphosphate [cytoplasm]. L-isoleucine transport via ABC system, encoded by 1001728.3.1512_24.peg or 1001728.3.1513_25.peg or 1001728.3.1514_26.peg or 1001728.3.1515_23.peg or 1001728.3.1516_22.peg. MetaNetX MNXR3094.
- proton [extracellular] + Inosine [extracellular] <-> proton [cytoplasm] + Inosine [cytoplasm]. Inosine Transport in via Proton Symport, Reversible, encoded by HJ82_RS06455. MetaNetX MNXR100850.
- ATP [cytoplasm] + Water [cytoplasm] + Isethionic acid [extracellular] -> ADP [cytoplasm] + proton [cytoplasm] + Isethionic acid [cytoplasm] + hydrogenphosphate [cytoplasm]. isethionate transport via ABC system, encoded by HJ82_RS20375 and (HJ82_RS20370 or HJ82_RS25265) and HJ82_RS20365. MetaNetX MNXR3136.
- Isoniazid [extracellular] <-> Isoniazid [cytoplasm]. Isoniazid permease, no gene assigned.
- L-cysteate(1-) [extracellular] + ATP [cytoplasm] + Water [cytoplasm] -> L-cysteate(1-) [cytoplasm] + ADP [cytoplasm] + proton [cytoplasm] + hydrogenphosphate [cytoplasm]. L-cysteate transport via ABC system, encoded by HJ82_RS20375 and (HJ82_RS25265 or HJ82_RS20370) and HJ82_RS20365. MetaNetX MNXR27800.
- ATP [cytoplasm] + Water [cytoplasm] + L-leucine [extracellular] -> ADP [cytoplasm] + proton [cytoplasm] + L-leucine [cytoplasm] + hydrogenphosphate [cytoplasm]. L-leucine transport via ABC system, encoded by 1001728.3.1512_24.peg or 1001728.3.1513_25.peg or 1001728.3.1514_26.peg or 1001728.3.1515_23.peg or 1001728.3.1516_22.peg. MetaNetX MNXR3222.
- proton [extracellular] + L-lysine [cytoplasm] <-> proton [cytoplasm] + L-lysine [extracellular]. L-lysine transport out via proton antiport reversible, encoded by HJ82_RS07420. MetaNetX MNXR3355.
- ATP [cytoplasm] + Water [cytoplasm] + Maltohexaose [extracellular] -> ADP [cytoplasm] + proton [cytoplasm] + Maltohexaose [cytoplasm] + hydrogenphosphate [cytoplasm]. maltohexaose transport via ABC system, encoded by HJ82_RS23805 or HJ82_RS23800 or HJ82_RS23815. MetaNetX MNXR55687.
- ATP [cytoplasm] + Water [cytoplasm] + maltotriose [extracellular] -> ADP [cytoplasm] + proton [cytoplasm] + maltotriose [cytoplasm] + hydrogenphosphate [cytoplasm]. Maltotriose transport via ABC system (EC 3.6.3), encoded by HJ82_RS23800 and unknown gene and HJ82_RS23805 and HJ82_RS23815. MetaNetX MNXR55689.
- ATP [cytoplasm] + Water [cytoplasm] + Maltose [extracellular] -> ADP [cytoplasm] + proton [cytoplasm] + Maltose [cytoplasm] + hydrogenphosphate [cytoplasm]. maltose transport via ABC system (EC 3.6.3.19), encoded by HJ82_RS23800 or (HJ82_RS22020 and unknown genes or (HJ82_RS23805 and unknown gene and HJ82_RS23815). MetaNetX MNXR3403.
- ATP [cytoplasm] + Water [cytoplasm] + L-methionyl-L-alanine [extracellular] -> ADP [cytoplasm] + proton [cytoplasm] + L-methionyl-L-alanine [cytoplasm] + hydrogenphosphate [cytoplasm]. L-methionyl-L-alanine transport via ABC system, encoded by HJ82_RS00385 or HJ82_RS01630 or HJ82_RS02890 or HJ82_RS09910 or HJ82_RS16865. MetaNetX MNXR79907.
- ATP [cytoplasm] + Water [cytoplasm] + D-Methionine [extracellular] -> ADP [cytoplasm] + proton [cytoplasm] + D-Methionine [cytoplasm] + hydrogenphosphate [cytoplasm]. D-methionine transport via ABC system, encoded by HJ82_RS17250 and HJ82_RS17260 and unknown gene. MetaNetX MNXR3489.
- ATP [cytoplasm] + Water [cytoplasm] + L-Methionine Sulfoxide [extracellular] -> ADP [cytoplasm] + proton [cytoplasm] + L-Methionine Sulfoxide [cytoplasm] + hydrogenphosphate [cytoplasm]. L-methionine S-oxide transport via ABC system, encoded by HJ82_RS17250 and HJ82_RS17260 and unknown gene. MetaNetX MNXR3496.
- ATP [cytoplasm] + Water [cytoplasm] + L-methionine-R-sulfoxide [extracellular] -> ADP [cytoplasm] + proton [cytoplasm] + L-methionine-R-sulfoxide [cytoplasm] + hydrogenphosphate [cytoplasm]. L-methionine R-oxide transport via ABC system, encoded by HJ82_RS17250 and HJ82_RS17260 and unknown gene. MetaNetX MNXR27805.
- ATP [cytoplasm] + Water [cytoplasm] + L-methionine [extracellular] -> ADP [cytoplasm] + proton [cytoplasm] + L-methionine [cytoplasm] + hydrogenphosphate [cytoplasm]. L-methionine transport via ABC system, encoded by 1001728.3.1677_24.peg or 1001728.3.1678_23.peg or 1001728.3.1679_25.peg or 1001728.3.3131_23.peg. MetaNetX MNXR3503.
- Menaquinone 8 [cytoplasm] <-> Menaquinone 8 [extracellular]. Menaquinone Secretion/ Uptake (Menaquinone 8), no gene assigned.
- proton [extracellular] + Mn2+ [extracellular] -> proton [cytoplasm] + Mn2+ [cytoplasm]. manganese transport in via proton symport, encoded by HJ82_RS17670 or HJ82_RS05855 or HJ82_RS25410. MetaNetX MNXR69476.
- ATP [cytoplasm] + Water [cytoplasm] + 3-(n-Morpholino)Propanesulfonic Acid [extracellular] -> ADP [cytoplasm] + proton [cytoplasm] + 3-(n-Morpholino)Propanesulfonic Acid [cytoplasm] + hydrogenphosphate [cytoplasm]. MOPS transport via ABC system, encoded by HJ82_RS20365 and HJ82_RS20375 and (HJ82_RS20370 or HJ82_RS25265). MetaNetX MNXR79918.
- ATP [cytoplasm] + Water [cytoplasm] + methanesulfonate [extracellular] -> ADP [cytoplasm] + proton [cytoplasm] + methanesulfonate [cytoplasm] + hydrogenphosphate [cytoplasm]. methanesulfonate transport via ABC system (periplasm), encoded by HJ82_RS20375 and (HJ82_RS20370 or HJ82_RS25265) and HJ82_RS20365. MetaNetX MNXR3635.
- Nicotinate [extracellular] -> Nicotinate [cytoplasm]. Uptake of Nicotinic Acid, encoded by 1001728.3.4943.peg. MetaNetX MNXR3743.
- proton [extracellular] + Sodium [cytoplasm] <-> proton [cytoplasm] + Sodium [extracellular]. Sodium Proton Antiporter (H:Na Is 1:1), encoded by HJ82_RS14845 or HJ82_RS07975 or (HJ82_RS07975 and unknown gene). MetaNetX MNXR101803.
- Ammonium [extracellular] <-> Ammonium [cytoplasm]. Transport of Ammonium ion (EC 3.2.1.18), no gene assigned. MetaNetX MNXR82602.
- ATP [cytoplasm] + Water [cytoplasm] + nickel [extracellular] -> ADP [cytoplasm] + proton [cytoplasm] + nickel [cytoplasm] + hydrogenphosphate [cytoplasm]. nickel transport via ABC system (EC 3.6.3.24), encoded by HJ82_RS21545. MetaNetX MNXR19978.
- NMN [extracellular] -> NMN [cytoplasm]. NMN permease, encoded by 1001728.3.2359_8.peg. MetaNetX MNXR3830.
- proton [extracellular] + Nitrate [extracellular] -> proton [cytoplasm] + Nitrate [cytoplasm]. nitrate transport in via proton symport, encoded by HJ82_RS11760. MetaNetX MNXR3846.
- Nitrite [cytoplasm] + Nitrate [extracellular] -> Nitrite [extracellular] + Nitrate [cytoplasm]. nitrate transport in via nitrite antiport, encoded by 1001728.3.2796_9.peg.
- O2 [extracellular] -> O2 [cytoplasm]. O2 transport in via diffusion, no gene assigned.
- oxalate(2-) [cytoplasm] -> oxalate(2-) [extracellular]. Oxalate secretion by diffusion, no gene assigned.
- ATP [cytoplasm] + Water [cytoplasm] + Lead [cytoplasm] -> ADP [cytoplasm] + proton [cytoplasm] + Lead [extracellular] + hydrogenphosphate [cytoplasm]. Lead (Pb+2) ABC transporter, encoded by HJ82_RS09250. MetaNetX MNXR94339.
- proton [extracellular] + L-phenylalanine [extracellular] <-> proton [cytoplasm] + L-phenylalanine [cytoplasm]. L-phenylalanine reversible transport via proton symport, encoded by 1001728.3.4147_17.peg. MetaNetX MNXR29122.
- Pimelate [extracellular] <-> Pimelate [cytoplasm]. pimelate transport via diffusion, reversible, no gene assigned.
- ATP [cytoplasm] + Water [cytoplasm] + hydrogenphosphate [extracellular] -> ADP [cytoplasm] + proton [cytoplasm] + 2 hydrogenphosphate [cytoplasm]. phosphate transport via ABC system (EC 3.6.3.27), encoded by HJ82_RS01505 and HJ82_RS01500 and HJ82_RS01495 and HJ82_RS01490. MetaNetX MNXR4293.
- proton [extracellular] + hydrogenphosphate [extracellular] <-> proton [cytoplasm] + hydrogenphosphate [cytoplasm]. Transport of Orthophosphate (EC 3.2.1.18), encoded by HJ82_RS09415. MetaNetX MNXR4295.
- Sodium [extracellular] + (R)-Pantothenate [extracellular] -> Sodium [cytoplasm] + (R)-Pantothenate [cytoplasm]. Pantothenate sodium symporter, encoded by 1001728.3.3642.peg. MetaNetX MNXR103054.
- proton [cytoplasm] + Diphosphate [cytoplasm] -> proton [extracellular] + Diphosphate [extracellular]. Diphosphate export via proton symport, encoded by HJ82_RS09415. MetaNetX MNXR29077.
- L-proline [extracellular] <-> L-proline [cytoplasm]. Transport of Proline via Pat4, encoded by HJ82_RS20175 or HJ82_RS18985. MetaNetX MNXR4457.
- ATP [cytoplasm] + Water [cytoplasm] + L-proline [extracellular] -> ADP [cytoplasm] + proton [cytoplasm] + hydrogenphosphate [cytoplasm] + L-proline [cytoplasm]. L-proline transport via ABC system, encoded by HJ82_RS24495 or HJ82_RS03770 or HJ82_RS03780 or HJ82_RS03775. MetaNetX MNXR4453.
- proton [extracellular] + L-proline [extracellular] -> proton [cytoplasm] + L-proline [cytoplasm]. L proline transport in via proton symport, encoded by HJ82_RS20175 or HJ82_RS18985.
- proton [extracellular] + L-serine [extracellular] <-> proton [cytoplasm] + L-serine [cytoplasm]. L-serine reversible transport via proton symport, encoded by HJ82_RS10175. MetaNetX MNXR104352.
- ATP [cytoplasm] + Water [cytoplasm] + Spermidine [extracellular] -> ADP [cytoplasm] + proton [cytoplasm] + hydrogenphosphate [cytoplasm] + Spermidine [cytoplasm]. spermidine transport via ABC system (EC 3.6.3.31), no gene assigned. MetaNetX MNXR29075.
- proton [extracellular] + Succinate [extracellular] <-> proton [cytoplasm] + Succinate [cytoplasm]. succinate transport via proton symport, no gene assigned. MetaNetX MNXR4949.
- ATP [cytoplasm] + Water [cytoplasm] + sulfoacetate [extracellular] -> ADP [cytoplasm] + proton [cytoplasm] + hydrogenphosphate [cytoplasm] + sulfoacetate [cytoplasm]. sulfoacetate transport via ABC system, encoded by HJ82_RS20365 and HJ82_RS20375 and (HJ82_RS20370 or HJ82_RS25265). MetaNetX MNXR4964.
- ATP [cytoplasm] + Water [cytoplasm] + sulfate [extracellular] -> ADP [cytoplasm] + proton [cytoplasm] + hydrogenphosphate [cytoplasm] + sulfate [cytoplasm]. sulfate transport via ABC system (EC 3.6.3.25), encoded by HJ82_RS22350 and HJ82_RS22345 and (HJ82_RS07145 or HJ82_RS22355) and (HJ82_RS19235 or HJ82_RS22340). MetaNetX MNXR4968.
- ATP [cytoplasm] + Water [cytoplasm] + Taurine [extracellular] -> ADP [cytoplasm] + proton [cytoplasm] + hydrogenphosphate [cytoplasm] + Taurine [cytoplasm]. taurine transport via ABC system (EC 3.6.3.36), encoded by ((HJ82_RS20370 or HJ82_RS25265) and HJ82_RS20375 and HJ82_RS20365) or HJ82_RS20570. MetaNetX MNXR4988.
- proton [extracellular] + Thymidine [extracellular] <-> proton [cytoplasm] + Thymidine [cytoplasm]. Thymidine Transport in via Proton Symport Reversible, encoded by HJ82_RS06455. MetaNetX MNXR5042.
- proton [cytoplasm] + Thiamin [extracellular] <-> proton [extracellular] + Thiamin [cytoplasm]. Thiamine Transport in via Proton Antiport, encoded by HJ82_RS12640 or HJ82_RS17195. MetaNetX MNXR104829.
- proton [extracellular] + L-tryptophan [extracellular] <-> proton [cytoplasm] + L-tryptophan [cytoplasm]. L-tryptophan reversible transport via proton symport, encoded by 1001728.3.4147_17.peg. MetaNetX MNXR5145.
- ATP [cytoplasm] + Water [cytoplasm] + thiosulfate(2-) [extracellular] -> ADP [cytoplasm] + proton [cytoplasm] + hydrogenphosphate [cytoplasm] + thiosulfate(2-) [cytoplasm]. thiosulfate transport via ABC system (EC 3.6.3.25), encoded by HJ82_RS22355 or HJ82_RS07145 or HJ82_RS19235 or HJ82_RS22340. MetaNetX MNXR5156.
- proton [extracellular] + L-tyrosine [extracellular] <-> proton [cytoplasm] + L-tyrosine [cytoplasm]. L-tyrosine reversible transport via proton symport, encoded by 1001728.3.4147_17.peg. MetaNetX MNXR5180.
- proton [extracellular] + uracil [extracellular] -> proton [cytoplasm] + uracil [cytoplasm]. uracil transport in via proton symport, encoded by HJ82_RS12640 or HJ82_RS17195.
- proton [extracellular] + Uridine [extracellular] <-> proton [cytoplasm] + Uridine [cytoplasm]. Uridine Transport in via Proton Symport Reversible, encoded by HJ82_RS06455. MetaNetX MNXR5310.
- ATP [cytoplasm] + Water [cytoplasm] + L-valine [extracellular] -> ADP [cytoplasm] + proton [cytoplasm] + hydrogenphosphate [cytoplasm] + L-valine [cytoplasm]. L-valine transport via ABC system, encoded by 1001728.3.1512_24.peg or 1001728.3.1513_25.peg or 1001728.3.1514_26.peg or 1001728.3.1515_23.peg or 1001728.3.1516_22.peg. MetaNetX MNXR5322.
- proton [extracellular] + Xanthine [extracellular] -> proton [cytoplasm] + Xanthine [cytoplasm]. xanthine transport in via proton symport, encoded by 1001728.3.2109.peg.
- Chloride [extracellular] <-> Chloride [cytoplasm]. Major Facilitator(MFS) TCDB:2.A.1.14.6, no gene assigned. MetaNetX MNXR1218.
- ATP [cytoplasm] + Cu2+ [extracellular] + Water [cytoplasm] -> ADP [cytoplasm] + Cu2+ [cytoplasm] + proton [cytoplasm] + hydrogenphosphate [cytoplasm]. Copper transport via ABC system (EC 3.6.3.4), encoded by HJ82_RS09250. MetaNetX MNXR19990.
- ATP [cytoplasm] + Cu2+ [cytoplasm] + Water [cytoplasm] -> ADP [cytoplasm] + Cu2+ [extracellular] + proton [cytoplasm] + hydrogenphosphate [cytoplasm]. Copper export via ATPase (EC 3.6.3, 3.6.3.4), encoded by HJ82_RS09250. MetaNetX MNXR19990.
- D-Glutamate [extracellular] + proton [cytoplasm] + D-Mannose [cytoplasm] <-> D-Glutamate [cytoplasm] + proton [extracellular] + D-Mannose [extracellular]. glucose/mannose:H+ permease, encoded by HJ82_RS18235 or HJ82_RS01765.
- proton [extracellular] + D-Mannose [extracellular] <-> proton [cytoplasm] + D-Mannose [cytoplasm]. D-mannose transport in via proton symport reversible, encoded by HJ82_RS18235 or HJ82_RS01765. MetaNetX MNXR3431.
- ATP [cytoplasm] + Water [cytoplasm] + magnesium [extracellular] -> ADP [cytoplasm] + proton [cytoplasm] + magnesium [cytoplasm] + hydrogenphosphate [cytoplasm]. magnesium transport via ABC system (EC 3.6.3.2), no gene assigned. MetaNetX MNXR3513.
- magnesium [cytoplasm] <-> magnesium [extracellular]. magnesium transport in/out via permease (no H+), encoded by HJ82_RS23785. MetaNetX MNXR3516.

Genes: HJ82_RS05255, HJ82_RS06455, 1001728.3.4720_54.peg, HJ82_RS00385, HJ82_RS01630, HJ82_RS16865, HJ82_RS09910, HJ82_RS02890, 1001728.3.3126.peg, HJ82_RS12640, HJ82_RS17195, HJ82_RS22020, HJ82_RS20365, HJ82_RS25265, HJ82_RS20370, HJ82_RS20375, HJ82_RS02485, HJ82_RS02480, HJ82_RS09250, HJ82_RS18295, HJ82_RS04040, HJ82_RS23785, HJ82_RS10175, HJ82_RS18235, HJ82_RS01765, HJ82_RS10360, HJ82_RS17315, HJ82_RS24875, HJ82_RS24870, HJ82_RS24865, HJ82_RS12855, HJ82_RS03770, HJ82_RS24495, HJ82_RS03775, HJ82_RS03780, HJ82_RS03760, HJ82_RS03125, 1001728.3.3126_7.peg, 1001728.3.1369_16.peg, HJ82_RS13520, HJ82_RS13515, HJ82_RS13525, HJ82_RS13035, 1001728.3.1512_24.peg, 1001728.3.1513_25.peg, 1001728.3.1514_26.peg, 1001728.3.1515_23.peg, 1001728.3.1516_22.peg, HJ82_RS05845, HJ82_RS14825, HJ82_RS14830, HJ82_RS07420, HJ82_RS23805, HJ82_RS23800, HJ82_RS23815, HJ82_RS17250, HJ82_RS17260, 1001728.3.1677_24.peg, 1001728.3.1678_23.peg, 1001728.3.1679_25.peg, 1001728.3.3131_23.peg, HJ82_RS17670, HJ82_RS05855, HJ82_RS25410, 1001728.3.4943.peg, HJ82_RS14845, HJ82_RS07975, HJ82_RS21545, 1001728.3.2359_8.peg, HJ82_RS11760, 1001728.3.2796_9.peg, 1001728.3.4147_17.peg, HJ82_RS01505, HJ82_RS01500, HJ82_RS01495, HJ82_RS01490, HJ82_RS09415, 1001728.3.3642.peg, HJ82_RS20175, HJ82_RS18985, HJ82_RS22350, HJ82_RS22345, HJ82_RS07145, HJ82_RS22355, HJ82_RS19235, HJ82_RS22340, HJ82_RS20570, 1001728.3.2109.peg, HJ82_RS02350, HJ82_RS02340, HJ82_RS02345

Subsystem: Transport, extracellular